De Novo Triacylglycerol Biosynthesis TG(21:0/i-22:0/14:0) (SMP0035956, PW036858)

Organism: Homo sapiens
Category: Metabolic

Summary
A triglyceride (TG, triacylglycerol, TAG, or triacylglyceride) is an ester derived from glycerol and three fatty acids. Triglycerides are the main constituents of body fat in humans and other animals, as well as vegetable fat. They are also present in the blood to enable the bidirectional transference of adipose fat and blood glucose from the liver, and are a major component of human skin oils. (Wikipedia) De novo biosynthesis of triglycerides is also known as the phosphatidic acid pathway, and it is mainly associated with the liver and adipose tissue. All membrane-localized enzymes are coloured dark green in the image. First, dihydroxyacetone phosphate (or glycerone phosphate) from glycolysis is used by the cytosolic enzyme glycerol-3-phosphate dehydrogenase [NAD(+)] to synthesize sn-glycerol 3-phosphate. Second, the mitochondrial outer membrane enzyme glycerol-3-phosphate acyltransferase esterifies an acyl-group to the sn-1 position of sn-glycerol 3-phosphate to form 1-acyl-sn-glycerol 3-phosphate (lysophosphatidic acid or LPA). The next three steps are localized to the endoplasmic reticulum membrane. The enzyme 1-acyl-sn-glycerol-3-phosphate acyltransferase converts LPA into phosphatidic acid (1,2-diacyl-sn-glycerol 3-phosphate) by esterifying an acyl-group to the sn-2 position of the glycerol backbone. Next, magnesium-dependent phosphatidate phosphatase catalyzes the conversion of phosphatidic acid into diacylglycerol. Last, the enzyme diacylglycerol O-acyltransferase synthesizes triacylglycerol from diacylglycerol and a fatty acyl-CoA.

Reactions and transport
1. NADH + Dihydroxyacetone phosphate + Hydrogen Ion => NAD + Glycerol 3-phosphate; catalyst: Glycerol-3-phosphate dehydrogenase [NAD(+)], cytoplasmic (GPD1)
2. Heneicosanoyl-CoA + Glycerol 3-phosphate => Coenzyme A + LPA(21:0/0:0); catalyst: Glycerol-3-phosphate acyltransferase 1, mitochondrial (GPAM)
3. LPA(21:0/0:0) + Isodocosanoyl-CoA => Coenzyme A + PA(21:0/i-22:0); catalyst: 1-acyl-sn-glycerol-3-phosphate acyltransferase alpha (AGPAT1)
4. Water + PA(21:0/i-22:0) => DG(21:0/i-22:0/0:0) + Phosphate; catalyst: Phosphatidate phosphatase LPIN1 (LPIN1)
5. DG(21:0/i-22:0/0:0) + Tetradecanoyl-CoA => Coenzyme A + TG(21:0/i-22:0/14:0); catalyst: Diacylglycerol O-acyltransferase 1 (DGAT1)

Linked pathways
Glycolysis via Dihydroxyacetone phosphate

Proteins
Glycerol-3-phosphate acyltransferase 1, mitochondrial (GPAM, Q9HCL2); Glycerol-3-phosphate dehydrogenase [NAD(+)], cytoplasmic (GPD1, P21695); 1-acyl-sn-glycerol-3-phosphate acyltransferase alpha (AGPAT1, Q99943); Diacylglycerol O-acyltransferase 1 (DGAT1, O75907); Phosphatidate phosphatase LPIN1 (LPIN1, Q14693)

Metabolites
Coenzyme A; DG(21:0/i-22:0/0:0); Dihydroxyacetone phosphate; Glycerol 3-phosphate; Heneicosanoyl-CoA; Hydrogen Ion; Isodocosanoyl-CoA; LPA(21:0/0:0); NAD; NADH; PA(21:0/i-22:0); Phosphate; TG(21:0/i-22:0/14:0); Tetradecanoyl-CoA; Water

References
PMID 18238778, PMID 21873652, PMID 16214399, PMID 8944226, PMID 24549054, PMID 7772607, PMID 14702039, PMID 17974005